Organism: Saccharomyces cerevisiae S288C
Source: YMDB

## Reactions of these enzymes among the pathway's metabolites
1. PA(15:1(11Z)/15:1(11Z)) + Hydrogen Ion + Cytidine triphosphate => Pyrophosphate + CDP-DG(15:1(11Z)/15:1(11Z)); enzyme: Phosphatidate cytidylyltransferase (CDS1), Phosphatidate cytidylyltransferase, mitochondrial (TAM41)
2. CDP-DG(15:1(11Z)/15:1(11Z)) + Glycerol 3-phosphate => PGP(15:1(11Z)/15:1(11Z)) + Hydrogen Ion + Cytidine monophosphate; enzyme: CDP-diacylglycerol--glycerol-3-phosphate 3-phosphatidyltransferase (PGS1)
3. PGP(15:1(11Z)/15:1(11Z)) + Water => Phosphate + PG(15:1(11Z)/15:1(11Z)); enzyme: Phosphatidylglycerophosphatase GEP4, mitochondrial (GEP4)
4. PG(15:1(11Z)/15:1(11Z)) + CDP-DG(16:0/24:1(11Z)) => Cytidine monophosphate + Hydrogen Ion + CL(15:1(11Z)/15:1(11Z)/16:0/24:1(11Z)); enzyme: Cardiolipin synthase (CRD1)
5. CL(15:1(11Z)/15:1(11Z)/16:0/24:1(11Z)) => 1-MLCL(0:0/16:0/16:0/16:0); enzyme: Cld1p (N1P9W4)
6. 2-MLCL(16:0/16:0/16:0/0:0) => CL(15:1(11Z)/15:1(11Z)/16:0/24:1(11Z)); enzyme: Taz1p (N1NWI7)

## Proteins
Probable 1-acyl-sn-glycerol-3-phosphate acyltransferase (SLC1, YDL052C, P33333); Glycerol-3-phosphate O-acyltransferase 1 (GPT1, YBL011W, P32784); Glycerol-3-phosphate O-acyltransferase 2 (GPT2, YKR067W, P36148); Lysophospholipid acyltransferase (ALE1, YOR175C, Q08548); CDP-diacylglycerol--glycerol-3-phosphate 3-phosphatidyltransferase (PGS1, YCL004W, P25578); Phosphatidate cytidylyltransferase (CDS1, YBR029C, P38221); Cardiolipin synthase (CRD1, YDL142C, Q07560); Lipase 5 (TGL5, YOR081C, Q12043); Lipase 4 (TGL4, YKR089C, P36165); Phosphatidylglycerophosphatase GEP4, mitochondrial (GEP4, YHR100C, P38812); Taz1p (N1NWI7); Cld1p (N1P9W4); Mitochondrial distribution and morphology protein 35 (MDM35, YKL053C-A, O60200); Mitochondrial distribution and morphology protein 10 (MDM10, YAL010C, P18409); Maintenance of mitochondrial morphology protein 1 (MMM1, YLL006W, P41800); Mitochondrial distribution and morphology protein 34 (MDM34, YGL219C, P53083); Phosphatidate cytidylyltransferase, mitochondrial (TAM41, YGR046W, P53230); Protein UPS1, mitochondrial (UPS1, YLR193C, Q05776); Lysophosphatidic acid:oleoyl-CoA acyltransferase 1 (LOA1, YPR139C, Q06508); Mitochondrial distribution and morphology protein 12 (MDM12, YOL009C, Q92328)

## Metabolites
Coenzyme A; Glycerol 3-phosphate; Pyrophosphate; LPA(16:0/0:0); Cytidine triphosphate; Palmityl-CoA; Dihydroxyacetone phosphate; Cytidine monophosphate; NADPH; NADP; hexadec-2-enoyl-CoA; palmitoyl-CoA; hydron; water; phosphate; PA(16:0/16:1(9Z)); CL(15:1(11Z)/15:1(11Z)/16:0/24:1(11Z)); 1-MLCL(0:0/16:0/16:0/16:0); 2-MLCL(16:0/16:0/16:0/0:0); CDP-DG(15:1(11Z)/15:1(11Z)); CDP-DG(16:0/24:1(11Z)); PA(15:1(11Z)/15:1(11Z)); PGP(15:1(11Z)/15:1(11Z)); PG(15:1(11Z)/15:1(11Z)); Glycerone phosphate

Pathway: Cardiolipin Biosynthesis CL(15:1(11Z)/15:1(11Z)/16:0/24:1(11Z)) (PW011837)